Novobiocin biosynthesis - Corynebacterium diphtheriae VA01
KEGG pathway cdv00401
Organism: Corynebacterium diphtheriae VA01 (Prokaryotes > Bacteria > Actinomycetota > Corynebacterium)
Derived from the reference map by orthology, which does not show that the pathway is active here.
Only part of this genome's gene assignments is listed here.
Class: Metabolism > Biosynthesis of other secondary metabolites

Reactions
L-Tyrosine <=> 3-(4-Hydroxyphenyl)pyruvate. L-Tyrosine + 2-Oxoglutarate <=> 3-(4-Hydroxyphenyl)pyruvate + L-Glutamate (R00734, EC 2.6.1.9). Catalysed by histidinol-phosphate aminotransferase: CDVA01_0133, hisC (CDVA01_1440), CDVA01_1541.
Prephenate => 3-(4-Hydroxyphenyl)pyruvate. Prephenate + NAD+ <=> 3-(4-Hydroxyphenyl)pyruvate + CO2 + NADH + H+ (R01728, EC 1.3.1.12). Catalysed by prephenate dehydrogenase: tyrA (CDVA01_0148).
